One subsystem of Eutrema_salsugineum_SEED_model (dengxiao01/model_contorl), a genome-scale metabolic model of Eutrema salsugineum: 4 reactions and 2 genes.
The model file names no subsystems; reactions are grouped by the subsystem or pathway that their identifiers have in BiGG, VMH, KEGG or MetaCyc, so a group may be only a fragment of its pathway.

1. RXN-9241, EC 1.14.3.-
   O2 + 2 H+ + 2-methoxy-6-(all-trans-nonaprenyl)phenol -> H2O + 2-methoxy-6-all trans-nonaprenyl-1,4-benzoquinol  (mitochondria_0)
   Genes: unknown gene

2. RXN-9242, EC 2.1.1.201
   S-Adenosyl-L-methionine + 2-methoxy-6-all trans-nonaprenyl-1,4-benzoquinol -> S-Adenosyl-homocysteine + H+ + 2-methoxy-3-methyl-6-all-trans-nonaprenyl-1,4-benzoquinol  (mitochondria_0)
   Genes: Thhalv10014276m

3. 3 Demethylubiquinone 9 3 O methyltransferase m0, EC 2.1.1.64
   S-Adenosyl-L-methionine + 3-demethylubiquinol-9 <-> S-Adenosyl-homocysteine + H+ + 2,3-dimethoxy-5-methyl-6-[(2E,6E,10E,14E,18E,22E,26E,30E)-3,7,11,15,19,23,27,31,35-nonamethylhexatriaconta-2,6,10,14,18,22,26,30,34-nonaen-1-yl]benzene-1,4-diol  (mitochondria_0)
   Genes: Thhalv10016964m

4. RXN-9243, EC 1.14.-.-
   NADH + O2 + H+ + 2-methoxy-3-methyl-6-all-trans-nonaprenyl-1,4-benzoquinol <-> H2O + NAD + 3-demethylubiquinol-9  (mitochondria_0)
   Genes: unknown gene

Genes: Thhalv10016964m, Thhalv10014276m

Subsystem: ubiquinol-9 biosynthesis (prokaryotic)